Cardiolipin Biosynthesis CL(i-12:0/i-20:0/i-15:0/i-20:0) (SMP0053822, PW054730)

Organism: Homo sapiens
Category: Disease

Summary:
Cardiolipin (CL) is an important component of the inner mitochondrial membrane where it constitutes about 20% of the total lipid composition. It is essential for the optimal function of numerous enzymes that are involved in mitochondrial energy metabolism. (Wikipedia) Cardiolipin biosynthesis occurs mainly in the mitochondria, but there also exists an alternative synthesis route for CDP-diacylglycerol that takes place in the endoplasmic reticulum. This second route may supplement this pathway. All membrane-localized enzymes are coloured dark green in the image. First, dihydroxyacetone phosphate (or glycerone phosphate) from glycolysis is used by the cytosolic enzyme glycerol-3-phosphate dehydrogenase [NAD(+)] to synthesize sn-glycerol 3-phosphate. Second, the mitochondrial outer membrane enzyme glycerol-3-phosphate acyltransferase esterifies an acyl-group to the sn-1 position of sn-glycerol 3-phosphate to form 1-acyl-sn-glycerol 3-phosphate (lysophosphatidic acid or LPA). Third, the enzyme 1-acyl-sn-glycerol-3-phosphate acyltransferase converts LPA into phosphatidic acid (PA or 1,2-diacyl-sn-glycerol 3-phosphate) by esterifying an acyl-group to the sn-2 position of the glycerol backbone. PA is then transferred to the inner mitochondrial membrane to continue cardiolipin synthesis. Fourth, magnesium-dependent phosphatidate cytidylyltransferase catalyzes the conversion of PA into CDP-diacylglycerol. Fifth, CDP-diacylglycerol--glycerol-3-phosphate 3-phosphatidyltransferase synthesizes phosphatidylglycerophosphate (PGP). Sixth, phosphatidylglycerophosphatase and protein-tyrosine phosphatase dephosphorylates PGP to form phosphatidylglycerol (PG). Last, cardiolipin synthase catalyzes the synthesis of cardiolipin by transferring a phosphatidyl group from a second CDP-diacylglycerol to PG. It requires a divalent metal cation cofactor. Newly synthesized cardiolipins undergo remodeling, a process carried out by the enzyme tafazzin. A mutated tafazzin gene disrupts this post-synthetic remodeling and causes Barth syndrome (BTHS), an X-linked human disease (PMID: 16973164). BTHS patients seem to lack acyl specificity and consequently, many potential cardiolipin species can exist (PMID: 16226238).

Proteins:
Phosphatidate cytidylyltransferase 2 (CDS2, O95674); Cardiolipin synthase (CRLS1, Q9UJA2); CDP-diacylglycerol--glycerol-3-phosphate 3-phosphatidyltransferase, mitochondrial (PGS1, Q32NB8); Glycerol-3-phosphate acyltransferase 1, mitochondrial (GPAM, Q9HCL2); Glycerol-3-phosphate dehydrogenase [NAD(+)], cytoplasmic (GPD1, P21695); Phosphatidylglycerophosphatase and protein-tyrosine phosphatase 1 (PTPMT1, Q8WUK0); 1-acyl-sn-glycerol-3-phosphate acyltransferase epsilon (AGPAT5, Q9NUQ2)

Metabolites:
CDP-DG(i-12:0/i-20:0); CDP-DG(i-15:0/i-20:0); CL(i-12:0/i-20:0/i-15:0/i-20:0); Coenzyme A; Cytidine monophosphate; Cytidine triphosphate; Dihydroxyacetone phosphate; Glycerol 3-phosphate; Hydrogen Ion; Isododecanoyl-CoA; Isoeicosanoyl-CoA; LPA(i-12:0/0:0); NAD; NADH; PA(i-12:0/i-20:0); PG(i-12:0/i-20:0); PGP(i-12:0/i-20:0); Phosphate; Pyrophosphate; Water

Reactions:
1. NADH + Dihydroxyacetone phosphate + Hydrogen Ion => NAD + Glycerol 3-phosphate; catalyst: Glycerol-3-phosphate dehydrogenase [NAD(+)], cytoplasmic (GPD1)
2. Isododecanoyl-CoA + Glycerol 3-phosphate => Coenzyme A + LPA(i-12:0/0:0); catalyst: Glycerol-3-phosphate acyltransferase 1, mitochondrial (GPAM)
3. LPA(i-12:0/0:0) + Isoeicosanoyl-CoA => Coenzyme A + PA(i-12:0/i-20:0); catalyst: 1-acyl-sn-glycerol-3-phosphate acyltransferase epsilon (AGPAT5)
4. Cytidine triphosphate + PA(i-12:0/i-20:0) => CDP-DG(i-12:0/i-20:0) + Pyrophosphate; catalyst: Phosphatidate cytidylyltransferase 2 (CDS2); EC 2.7.7.41
5. CDP-DG(i-12:0/i-20:0) + Glycerol 3-phosphate => Cytidine monophosphate + PGP(i-12:0/i-20:0); catalyst: CDP-diacylglycerol--glycerol-3-phosphate 3-phosphatidyltransferase, mitochondrial (PGS1); EC 2.7.8.5
6. Water + PGP(i-12:0/i-20:0) => Phosphate + PG(i-12:0/i-20:0); catalyst: Phosphatidylglycerophosphatase and protein-tyrosine phosphatase 1 (PTPMT1)
7. CDP-DG(i-15:0/i-20:0) + PG(i-12:0/i-20:0) => Cytidine monophosphate + CL(i-12:0/i-20:0/i-15:0/i-20:0); catalyst: Cardiolipin synthase (CRLS1)

Linked pathways:
Glycolysis via Dihydroxyacetone phosphate

References:
PMID 16678169, PMID 21173190, PMID 22409430, PMID 18238778, PMID 16460752, PMID 24549054, PMID 7772607, PMID 14702039, PMID 17974005